Nitrotoluene degradation in Bacillus subtilis subsp. spizizenii (strain ATCC 23059 / NRRL B-14472 / W23)
Subsystem of Path2Models BMID000000141206, a genome-scale metabolic model of Bacillus subtilis subsp. spizizenii (strain ATCC 23059 / NRRL B-14472 / W23). It holds 4 reactions and 2 genes.
The model assigns no subsystems; reactions are grouped by the KEGG pathway of their KEGG reaction, so a group may be only a fragment of its pathway. Arrows are two-way because the pipeline did not curate directions.

1. R08034 (MNXR17778_i), EC 1.12.7.2, 1.12.99.6, 1.2.7.1, 1.2.7.4, 1.2.99.2, 2.1.1.245
   2,4-Diamino-6-nitrotoluene <-> 2,4-Diamino-6-hydroxylaminotoluene  (intracellular)
   Genes: BSUW23_15845

2. R08042 (MNXR17785_i), EC 1.-.-.-
   H2O + 2-hydroxylamino-4,6-dinitrotoluene + 2 NAD(+) <-> 2 H(+) + 2 NADH(2-) + 2,4,6-trinitrotoluene  (intracellular)
   Genes: BSUW23_12850

3. R08017 (MNXR17762_i), EC 1.-.-.-
   2 H(+) + 2 NADH(2-) + 2,4,6-trinitrotoluene <-> 4-hydroxylamino-2,6-dinitrotoluene + H2O + 2 NAD(+)  (intracellular)
   Genes: BSUW23_12850

4. R08014 (MNXR8970_i), EC 1.-.-.-, 1.7.1.-
   2 H(+) + 2,4,6-trinitrotoluene + 2 NADPH <-> 4-hydroxylamino-2,6-dinitrotoluene + H2O + 2 NADP(+)  (intracellular)
   Genes: BSUW23_12850